# Carbon metabolism - Coffea arabica (coffee)
KEGG pathway carb01200
Organism: Coffea arabica (coffee) (Eukaryotes > Plants > Eudicots > Madder family)
Derived from the reference map by orthology, which does not show that the pathway is active here.
Only part of this genome's gene assignments is listed here.
Class: Pathway map

Carbon metabolism is the most basic aspect of life. This map presents an overall view of central carbon metabolism, where the number of carbons is shown for each compound denoted by a circle, excluding a cofactor (CoA, CoM, THF, or THMPT) that is replaced by an asterisk. The map contains carbon utilization pathways of glycolysis (map00010), pentose phosphate pathway (map00030), and citrate cycle (map00020), and six known carbon fixation pathways (map00710 and map00720) as well as some pathways of methane metabolism (map00680). The six carbon fixation pathways are: (1) reductive pentose phosphate cycle (Calvin cycle) in plants and cyanobacteria that perform oxygenic photosynthesis, (2) reductive citrate cycle in photosynthetic green sulfur bacteria and some chemolithoautotrophs, (3) 3-hydroxypropionate bi-cycle in photosynthetic green nonsulfur bacteria, two variants of 4-hydroxybutyrate pathways in Crenarchaeota called (4) hydroxypropionate-hydroxybutyrate cycle and (5) dicarboxylate-hydroxybutyrate cycle, and (6) reductive acetyl-CoA pathway in methanogenic bacteria.

Citrate cycle, first carbon oxidation, oxaloacetate => 2-oxoglutarate (module M00010, complete in this genome):
1) Oxaloacetate + Acetyl-CoA <=> Citrate. Citrate + CoA <=> Acetyl-CoA + H2O + Oxaloacetate (R00351, EC 2.3.3.1). Catalysed by citrate synthase: 113690611, 113732173.
2) Citrate => Isocitrate. Reaction R01325 then R01900 or R01324.
3) Isocitrate => 2-Oxoglutarate. Isocitrate + NADP+ <=> Oxalosuccinate + NADPH + H+ (R01899, EC 1.1.1.42). Catalysed by isocitrate dehydrogenase: 113723064. Then: Oxalosuccinate <=> 2-Oxoglutarate + CO2 (R00268, EC 1.1.1.42). Catalysed by isocitrate dehydrogenase: 113723064. Alternatively: Isocitrate + NADP+ <=> 2-Oxoglutarate + CO2 + NADPH + H+ (R00267, EC 1.1.1.42). Catalysed by isocitrate dehydrogenase: 113723064.

C4-dicarboxylic acid cycle, NADP - malic enzyme type (module M00172, complete in this genome):
1) Phosphoenolpyruvate => Oxaloacetate. Orthophosphate + Oxaloacetate <=> H2O + Phosphoenolpyruvate + CO2 (R00345, EC 4.1.1.31). Catalysed by phosphoenolpyruvate carboxylase: 113688642, 113716478.
2) Oxaloacetate <=> (S)-Malate. (S)-Malate + NADP+ <=> Oxaloacetate + NADPH + H+ (R00343, EC 1.1.1.82). Catalysed by malate dehydrogenase (NADP+): 113730753.
3) (S)-Malate <=> Pyruvate + CO2. Reaction R00216.
4) Pyruvate => Phosphoenolpyruvate. Reaction R00206.

Photorespiration (module M00532, partly present):
1) D-Ribulose 1,5-bisphosphate => 2-Phosphoglycolate + 3-Phospho-D-glycerate. D-Ribulose 1,5-bisphosphate + Oxygen <=> 3-Phospho-D-glycerate + 2-Phosphoglycolate (R03140, EC 4.1.1.39). Catalysed by ribulose-bisphosphate carboxylase large chain: rbcL (4421771); ribulose-bisphosphate carboxylase small chain: 113698165.
2) 2-Phosphoglycolate => Glycolate. 2-Phosphoglycolate + H2O <=> Glycolate + Orthophosphate (R01334, EC 3.1.3.18). Catalysed by phosphoglycolate phosphatase: 113708826, 113708992.
3) Glycolate + Oxygen => Glyoxylate + Hydrogen peroxide. Reaction R00475.
4) Hydrogen peroxide => Oxygen. 2 Hydrogen peroxide <=> Oxygen + 2 H2O (R00009, EC 1.11.1.6). Catalysed by catalase: 113698290, 113701308, 140016067.
5) From the product of step 3: Glyoxylate + L-Glutamate => 2-Oxoglutarate + Glycine. Glycine + 2-Oxoglutarate <=> Glyoxylate + L-Glutamate (R00372, EC 2.6.1.44). Catalysed by alanine-glyoxylate transaminase / serine-glyoxylate transaminase / serine-pyruvate transaminase: 113702507.
  Alternative to step 5: Glyoxylate => Glycine. L-Alanine + Glyoxylate <=> Pyruvate + Glycine (R00369, EC 2.6.1.44). Catalysed by alanine-glyoxylate transaminase / serine-glyoxylate transaminase / serine-pyruvate transaminase: 113702507.
6) Glycine => L-Serine. Reaction R00945.
7) L-Serine + Glyoxylate <=> Hydroxypyruvate + Glycine (R00588, EC 2.6.1.45). Catalysed by alanine-glyoxylate transaminase / serine-glyoxylate transaminase / serine-pyruvate transaminase: 113702507.
8) Hydroxypyruvate => D-Glycerate. D-Glycerate + NAD+ <=> Hydroxypyruvate + NADH + H+ (R01388, EC 1.1.1.29). Catalysed by glycerate dehydrogenase: 113710402. Alternatively: D-Glycerate + NADP+ <=> Hydroxypyruvate + NADPH + H+ (R01392, EC 1.1.1.79). Catalysed by glyoxylate/succinic semialdehyde reductase: 113731792, 113742729, 140003694.
9) D-Glycerate => 3-Phospho-D-glycerate. ATP + D-Glycerate <=> ADP + 3-Phospho-D-glycerate (R01514, EC 2.7.1.31). Catalysed by D-glycerate 3-kinase: 140003799.
10) From the product of step 7: Glycine => Ammonia. Glycine + Tetrahydrofolate + NAD+ <=> 5,10-Methylenetetrahydrofolate + Ammonia + CO2 + NADH + H+ (R01221, EC 1.4.1.27). Catalysed by glycine cleavage system T protein (aminomethyltransferase): 113708606.

Further reactions:
  Acetyl-CoA => Malonyl-CoA. ATP + Acetyl-CoA + HCO3- <=> ADP + Orthophosphate + Malonyl-CoA (R00742, EC 6.4.1.2). Catalysed by acetyl-CoA carboxylase carboxyl transferase subunit beta: accD (4421772); acetyl-CoA carboxylase biotin carboxyl carrier protein: 113710507.
  Succinate semialdehyde <=> 4-Hydroxybutanoic acid. 4-Hydroxybutanoic acid + NADP+ <=> Succinate semialdehyde + H+ + NADPH (R09281, EC 1.1.1.-). Catalysed by glyoxylate/succinic semialdehyde reductase: 113731792, 113742729, 140003694.
  Acetoacetyl-CoA <=> Acetyl-CoA. 2 Acetyl-CoA <=> CoA + Acetoacetyl-CoA (R00238, EC 2.3.1.9). Catalysed by acetyl-CoA C-acetyltransferase: 140016064.
  Oxaloacetate <=> (S)-Malate. (S)-Malate + NAD+ <=> Oxaloacetate + NADH + H+ (R00342, EC 1.1.1.37). Catalysed by malate dehydrogenase: 113688097, 140006134.
  CO2 + D-Ribulose 1,5-bisphosphate => 3-Phospho-D-glycerate. D-Ribulose 1,5-bisphosphate + CO2 + H2O <=> 2 3-Phospho-D-glycerate (R00024, EC 4.1.1.39). Catalysed by ribulose-bisphosphate carboxylase large chain: rbcL; ribulose-bisphosphate carboxylase small chain: 113698165.
  3-Phospho-D-glycerate <=> 3-Phospho-D-glyceroyl phosphate. ATP + 3-Phospho-D-glycerate <=> ADP + 3-Phospho-D-glyceroyl phosphate (R01512, EC 2.7.2.3). Catalysed by phosphoglycerate kinase: 113688224, 113691083, 140004272.
  D-Glyceraldehyde 3-phosphate + Glycerone phosphate <=> D-Fructose 1,6-bisphosphate. D-Fructose 1,6-bisphosphate <=> Glycerone phosphate + D-Glyceraldehyde 3-phosphate (R01068, EC 4.1.2.13). Catalysed by fructose-bisphosphate aldolase, class I: 113695172, 140021506.
  D-Erythrose 4-phosphate + Glycerone phosphate => Sedoheptulose 1,7-bisphosphate. Sedoheptulose 1,7-bisphosphate <=> Glycerone phosphate + D-Erythrose 4-phosphate (R01829, EC 4.1.2.13). Catalysed by fructose-bisphosphate aldolase, class I: 113695172, 140021506.
  D-Erythrose 4-phosphate + D-Fructose 6-phosphate <=> Sedoheptulose 7-phosphate + D-Glyceraldehyde 3-phosphate. Sedoheptulose 7-phosphate + D-Glyceraldehyde 3-phosphate <=> D-Erythrose 4-phosphate + D-Fructose 6-phosphate (R08575, EC 2.2.1.2). Catalysed by transaldolase: 113719459.
  D-Ribose 5-phosphate <=> D-Ribulose 5-phosphate (R01056, EC 5.3.1.6). Catalysed by ribose 5-phosphate isomerase A: 113715719.
  D-Fructose 6-phosphate => D-Fructose 1,6-bisphosphate. ATP + D-Fructose 6-phosphate <=> ADP + D-Fructose 1,6-bisphosphate (R00756, EC 2.7.1.11). Catalysed by 6-phosphofructokinase 1: 113708966.
  3-Phospho-D-glycerate <=> 2-Phospho-D-glycerate. 2-Phospho-D-glycerate <=> 3-Phospho-D-glycerate (R01518, EC 5.4.2.11). Catalysed by 2,3-bisphosphoglycerate-dependent phosphoglycerate mutase: 113713404.
  Phosphoenolpyruvate => Pyruvate. ATP + Pyruvate <=> ADP + Phosphoenolpyruvate (R00200, EC 2.7.1.40). Catalysed by pyruvate kinase: 113695213, 113695717, 113697017, 113716325, 113717851, 140013257.
  D-Glucono-1,5-lactone 6-phosphate => 6-Phospho-D-gluconate. D-Glucono-1,5-lactone 6-phosphate + H2O <=> 6-Phospho-D-gluconate (R02035, EC 3.1.1.31). Catalysed by 6-phosphogluconolactonase: 113717345.
  3-Hydroxypropionyl-CoA => 3-Hydroxypropanoate. 3-Hydroxypropanoate + CoA <=> 3-Hydroxypropionyl-CoA + H2O (R03158, EC 3.1.2.4). Catalysed by 3-hydroxyisobutyryl-CoA hydrolase: 113691095, 113692396, 113722522, 113727010, 113732097.
  3-Hydroxypropanoate => 3-Oxopropanoate. 3-Hydroxypropanoate + NAD+ <=> 3-Oxopropanoate + NADH + H+ (R01608, EC 1.1.1.59). Catalysed by 3-hydroxyisobutyrate/3-hydroxypropionate dehydrogenase: 113708910.
  Oxaloacetate => Phosphoenolpyruvate. ATP + Oxaloacetate <=> ADP + Phosphoenolpyruvate + CO2 (R00341, EC 4.1.1.49). Catalysed by phosphoenolpyruvate carboxykinase (ATP): 113701972, 113712864.
  [Protein]-S8-aminomethyldihydrolipoyllysine + Tetrahydrofolate <=> Dihydrolipoylprotein + 5,10-Methylenetetrahydrofolate + Ammonia (R04125, EC 2.1.2.10). Catalysed by glycine cleavage system T protein (aminomethyltransferase): 113708606.
  O-Acetyl-L-serine + Hydrogen sulfide => L-Cysteine. O-Acetyl-L-serine + Hydrogen sulfide <=> L-Cysteine + Acetate (R00897, EC 2.5.1.47). Catalysed by cysteine synthase: 113727486, 113732690, 113735081, 140038302.
  Pyruvate => Acetyl-CoA. Pyruvate + CoA + NAD+ <=> Acetyl-CoA + CO2 + NADH + H+ (R00209, EC 1.2.1.104). Catalysed by pyruvate dehydrogenase E1 component subunit alpha: 113716910, 113728221; pyruvate dehydrogenase E1 component subunit beta: 113691065, 113742351; pyruvate dehydrogenase E2 component (dihydrolipoyllysine-residue acetyltransferase): 113695530, 113711881, 113730727.
  2-Oxoglutarate => Succinyl-CoA. 2-Oxoglutarate + CoA + NAD+ <=> Succinyl-CoA + CO2 + NADH + H+ (R08549, EC 1.2.1.105). Catalysed by 2-oxoglutarate dehydrogenase E1 component: 113725514.
  Formaldehyde => Formate. S-(Hydroxymethyl)glutathione + NAD+ <=> S-Formylglutathione + NADH + H+ (R06983, EC 1.1.1.284). Catalysed by S-(hydroxymethyl)glutathione dehydrogenase / alcohol dehydrogenase: 113712761.

Modules complete in this genome:
  Cysteine biosynthesis, serine => cysteine (M00021)
  Citrate cycle, first carbon oxidation, oxaloacetate => 2-oxoglutarate (M00010)
  Glyoxylate cycle (M00012)
  Glycolysis, core module involving three-carbon compounds (M00002)
  Glycolysis (Embden-Meyerhof pathway), glucose => pyruvate (M00001)
  Pentose phosphate pathway, non-oxidative phase, fructose-6P => ribose-5P (M00007)
  C4-dicarboxylic acid cycle, NAD - malic enzyme type (M00171)
  C4-dicarboxylic acid cycle, NADP - malic enzyme type (M00172)
  CAM (Crassulacean acid metabolism), dark (M00168)
